# Cardiolipin Biosynthesis CL(14:0/16:1(9Z)/18:1(9Z)/20:5(5Z,8Z,11Z,14Z,17Z)) (SMP0628686)

Organism: Rattus norvegicus
Category: Metabolite Pathway / Metabolic
Propagated by homology from SMP0200173

## Description
Cardiolipin (CL) is an important component of the inner mitochondrial membrane where it constitutes about 20% of the total lipid composition. It is essential for the optimal function of numerous enzymes that are involved in mitochondrial energy metabolism (Wikipedia). Cardiolipin biosynthesis occurs mainly in the mitochondria, but there also exists an alternative synthesis route for CDP-diacylglycerol that takes place in the endoplasmic reticulum. This second route may supplement this pathway. All membrane-localized enzymes are coloured dark green in the image. First, dihydroxyacetone phosphate (or glycerone phosphate) from glycolysis is used by the cytosolic enzyme glycerol-3-phosphate dehydrogenase [NAD(+)] to synthesize sn-glycerol 3-phosphate. Second, the mitochondrial outer membrane enzyme glycerol-3-phosphate acyltransferase esterifies an acyl-group to the sn-1 position of sn-glycerol 3-phosphate to form 1-acyl-sn-glycerol 3-phosphate (lysophosphatidic acid or LPA). Third, the enzyme 1-acyl-sn-glycerol-3-phosphate acyltransferase converts LPA into phosphatidic acid (PA or 1,2-diacyl-sn-glycerol 3-phosphate) by esterifying an acyl-group to the sn-2 position of the glycerol backbone. PA is then transferred to the inner mitochondrial membrane to continue cardiolipin synthesis. Fourth, magnesium-dependent phosphatidate cytidylyltransferase catalyzes the conversion of PA into CDP-diacylglycerol. Fifth, CDP-diacylglycerol--glycerol-3-phosphate 3-phosphatidyltransferase synthesizes phosphatidylglycerophosphate (PGP). Sixth, phosphatidylglycerophosphatase and protein-tyrosine phosphatase dephosphorylates PGP to form phosphatidylglycerol (PG). Last, cardiolipin synthase catalyzes the synthesis of cardiolipin by transferring a phosphatidyl group from a second CDP-diacylglycerol to PG. It requires a divalent metal cation cofactor.

## References
PMID 15057822, PMID 22673903, PMID 15489334, PMID 15632090